Metabolic pathways - Deinococcus deserti (part 8 of 8)
KEGG pathway ddr01100
Organism: Deinococcus deserti (Prokaryotes > Bacteria > Deinococcota > Deinococcus)
Genes are placed on KEGG's reference pathway by orthology. The organism may not use every step.

## Further reactions
Glutathione <=> Cys-Gly. Glutathione + H2O <=> Cys-Gly + L-Glutamate (R00494, EC 3.4.19.13). Catalysed by gamma-glutamyltranspeptidase / glutathione hydrolase: ggt (Deide_1p01510).
Cys-Gly <=> Glycine + L-Cysteine. Cys-Gly + H2O <=> L-Cysteine + Glycine (R00899, EC 3.4.11.1). Catalysed by leucyl aminopeptidase: pepA (Deide_17560).
Glutathione <=> (5-L-Glutamyl)-L-amino acid. Glutathione + L-Amino acid <=> Cys-Gly + (5-L-Glutamyl)-L-amino acid (R01262, EC 2.3.2.2). Catalysed by gamma-glutamyltranspeptidase / glutathione hydrolase: ggt.
R-S-Glutathione <=> R-S-Cysteinylglycine. R-S-Glutathione + H2O <=> R-S-Cysteinylglycine + L-Glutamate (R03916, EC 2.3.2.2). Catalysed by gamma-glutamyltranspeptidase / glutathione hydrolase: ggt.
R-S-Cysteinylglycine <=> S-Substituted L-cysteine. R-S-Cysteinylglycine + H2O <=> S-Substituted L-cysteine + Glycine (R04951, EC 3.4.11.1). Catalysed by leucyl aminopeptidase: pepA.
Nitroalkane <=> Nitrite. Ethylnitronate + Oxygen + Reduced FMN <=> Acetaldehyde + Nitrite + FMN + H2O (R00025, EC 1.13.12.16). Catalysed by nitronate monooxygenase: Deide_09560.
Peptide <=> L-Proline. Peptide + H2O <=> L-Proline + Peptide (R00135, EC 3.4.11.5). Catalysed by proline iminopeptidase: Deide_19220, pip (Deide_3p00820), Deide_3p01670, Deide_3p01730.
4-Carboxy-4-hydroxy-2-oxoadipate <=> Oxaloacetate. 4-Carboxy-4-hydroxy-2-oxoadipate <=> Oxaloacetate + Pyruvate (R00350, EC 4.1.3.17). Catalysed by 4-hydroxy-4-methyl-2-oxoglutarate aldolase: Deide_3p01410.
4-Hydroxy-2-oxoglutarate <=> Glyoxylate. 4-Hydroxy-2-oxoglutarate <=> Pyruvate + Glyoxylate (R00470, EC 4.1.3.42). Catalysed by 2-dehydro-3-deoxyphosphogluconate aldolase / (4S)-4-hydroxy-2-oxoglutarate aldolase: Deide_1p01640, Deide_1p01670.
L-Asparagine <=> L-Aspartate. L-Asparagine + H2O <=> L-Aspartate + Ammonia (R00485, EC 3.5.1.1). Catalysed by L-asparaginase: Deide_01530; L-asparaginase / beta-aspartyl-peptidase: Deide_2p01270.
Nitrile <=> Ammonia. Nitrile + 2 H2O <=> Carboxylate + Ammonia (R00540, EC 3.5.5.1). Catalysed by nitrilase: Deide_2p01420.
L-Asparagine <=> L-Aspartate. ATP + L-Aspartate + L-Glutamine + H2O <=> AMP + Diphosphate + L-Asparagine + L-Glutamate (R00578, EC 6.3.5.4). Catalysed by asparagine synthase (glutamine-hydrolysing): asnB (Deide_20310).
ITP <=> IMP. ITP + H2O <=> IMP + Diphosphate (R00720, EC 3.6.1.66). Catalysed by XTP/dITP diphosphohydrolase: Deide_19360.
ITP <=> IDP. ATP + IDP <=> ADP + ITP (R00722, EC 2.7.4.6). Catalysed by nucleoside-diphosphate kinase: ndk.
Ethanol <=> Acetaldehyde. Ethanol + NAD+ <=> Acetaldehyde + NADH + H+ (R00754, EC 1.1.1.1). Catalysed by alcohol dehydrogenase: adh.
Mannitol <=> D-Fructose. Mannitol + NAD+ <=> D-Fructose + NADH + H+ (R00868, EC 1.1.1.67). Catalysed by mannitol 2-dehydrogenase: Deide_3p02120.
D-Sorbitol <=> D-Fructose. D-Sorbitol + NAD+ <=> D-Fructose + NADH + H+ (R00875, EC 1.1.1.14). Catalysed by L-iditol 2-dehydrogenase: Deide_3p02130.
D-Ribose <=> D-Ribose 5-phosphate. ATP + D-Ribose <=> ADP + D-Ribose 5-phosphate (R01051, EC 2.7.1.15). Catalysed by ribokinase: Deide_08400, Deide_10500, Deide_1p00620, rbsK (Deide_3p00130).
ADP-ribose <=> D-Ribose 5-phosphate. ADP-ribose + H2O <=> AMP + D-Ribose 5-phosphate (R01054, EC 3.6.1.13, 3.6.1.-). Catalysed by ADP-ribose diphosphatase: Deide_02650, Deide_17700.
O-Acetyl-L-homoserine <=> L-Homocysteine. O-Acetyl-L-homoserine + Hydrogen sulfide <=> L-Homocysteine + Acetate (R01287, EC 2.5.1.49). Catalysed by O-acetylhomoserine (thiol)-lyase: Deide_16040, Deide_20800.
Acyl-[acyl-carrier protein] <=> trans-2,3-Dehydroacyl-[acyl-carrier protein]. Acyl-[acyl-carrier protein] + NADP+ <=> trans-2,3-Dehydroacyl-[acyl-carrier protein] + NADPH + H+ (R01404, EC 1.3.1.10). Catalysed by enoyl-[acyl-carrier protein] reductase I: fabI.
Cob(I)alamin <=> Cobamide coenzyme. ATP + Cob(I)alamin <=> Triphosphate + Cobamide coenzyme (R01492, EC 2.5.1.17). Catalysed by cob(I)alamin adenosyltransferase: Deide_16970; cob(I)alamin adenosyltransferase: btuR.
Deoxycytidine <=> dCMP. dCMP + H2O <=> Deoxycytidine + Orthophosphate (R01664, EC 3.1.3.5). Catalysed by 5'-nucleotidase: Deide_13330, Deide_3p00480; 5'/3'-nucleotidase: surE; 5'-nucleotidase / UDP-sugar diphosphatase: Deide_2p00580.
Deoxycytidine <=> dCMP. ATP + Deoxycytidine <=> ADP + dCMP (R01666, EC 2.7.1.74). Catalysed by deoxyadenosine/deoxycytidine kinase: Deide_21570.
Butanoylphosphate <=> Butanoic acid. ATP + Butanoic acid <=> ADP + Butanoylphosphate (R01688, EC 2.7.2.7). Catalysed by butyrate kinase: buk (Deide_17170).
Pyridoxal <=> Pyridoxine. Pyridoxine + NADP+ <=> Pyridoxal + NADPH + H+ (R01708, EC 1.1.1.65). Catalysed by pyridoxine 4-dehydrogenase: Deide_07880.
Pyridoxal <=> Pyridoxamine. Pyridoxamine + H2O + Oxygen <=> Pyridoxal + Ammonia + Hydrogen peroxide (R01710, EC 1.4.3.5). Catalysed by pyridoxamine 5'-phosphate oxidase: Deide_06601.
Pyridoxal <=> Pyridoxine. Pyridoxine + Oxygen <=> Pyridoxal + Hydrogen peroxide (R01711, EC 1.4.3.5). Catalysed by pyridoxamine 5'-phosphate oxidase: Deide_06601.
(R)-S-Lactoylglutathione <=> (R)-Lactate. (R)-S-Lactoylglutathione + H2O <=> Glutathione + (R)-Lactate (R01736, EC 3.1.2.6). Catalysed by hydroxyacylglutathione hydrolase: Deide_21700.
O-Acetyl-L-homoserine <=> L-Homoserine. Acetyl-CoA + L-Homoserine <=> CoA + O-Acetyl-L-homoserine (R01776, EC 2.3.1.31). Catalysed by homoserine O-acetyltransferase/O-succinyltransferase: Deide_14820, metX, Deide_3p00410.
Quinate <=> 3-Dehydroquinate. Quinate + NAD+ <=> 3-Dehydroquinate + NADH + H+ (R01872, EC 1.1.1.24). Catalysed by quinate/shikimate dehydrogenase (NAD+): Deide_1p01400.
O-Acetyl-L-homoserine <=> L-Homocysteine. O-Acetyl-L-homoserine + Thiosulfate + Thioredoxin + H+ <=> L-Homocysteine + Sulfite + Thioredoxin disulfide + Acetate (R02026). Catalysed by O-acetylhomoserine (thiol)-lyase: Deide_16040, Deide_20800.
Imidazole-4-acetaldehyde <=> Imidazole-4-acetate. Imidazole-4-acetaldehyde + NAD+ + H2O <=> Imidazole-4-acetate + NADH + H+ (R04065, EC 1.2.1.3). Catalysed by aldehyde dehydrogenase (NAD+): Deide_21140, Deide_2p00500.
N-Methylhistamine <=> Methylimidazole acetaldehyde. N-Methylhistamine + H2O + Oxygen <=> Methylimidazole acetaldehyde + Ammonia + Hydrogen peroxide (R04674, EC 1.4.3.4). Catalysed by monoamine oxidase: Deide_2p01780.
Nicotinamide-beta-riboside <=> Nicotinamide. Nicotinamide-beta-riboside + Orthophosphate <=> Nicotinamide + alpha-D-Ribose 1-phosphate (R02294, EC 2.4.2.1). Catalysed by purine-nucleoside phosphorylase: Deide_09530.
Nicotinamide-beta-riboside <=> Nicotinamide D-ribonucleotide. Nicotinamide D-ribonucleotide + H2O <=> Nicotinamide-beta-riboside + Orthophosphate (R02323, EC 3.1.3.5). Catalysed by 5'-nucleotidase: Deide_13330, Deide_3p00480; 5'/3'-nucleotidase: surE; 5'-nucleotidase / UDP-sugar diphosphatase: Deide_2p00580.
Nicotinamide D-ribonucleotide <=> NAD+. ATP + Nicotinamide D-ribonucleotide <=> Diphosphate + NAD+ (R00137, EC 2.7.7.1). Catalysed by bifunctional NMN adenylyltransferase/nudix hydrolase: Deide_08071, Deide_20050.
L-Rhamnose <=> L-Rhamnulose (R02437, EC 5.3.1.14). Catalysed by L-rhamnose isomerase / sugar isomerase: Deide_3p01540.
L-Rhamnulose <=> L-Rhamnulose 1-phosphate. ATP + L-Rhamnulose <=> ADP + L-Rhamnulose 1-phosphate (R03014, EC 2.7.1.5). Catalysed by rhamnulokinase: rhaB.
Deoxycytidine <=> Deoxyuridine. Deoxycytidine + H2O <=> Deoxyuridine + Ammonia (R02485, EC 3.5.4.5). Catalysed by cytidine deaminase: Deide_11961.
Deoxyuridine <=> dUMP. ATP + Deoxyuridine <=> ADP + dUMP (R02099, EC 2.7.1.21). Catalysed by thymidine kinase: tdk.
Deoxyuridine <=> dUMP. dUMP + H2O <=> Deoxyuridine + Orthophosphate (R02102, EC 3.1.3.5). Catalysed by 5'-nucleotidase: Deide_13330, Deide_3p00480; 5'/3'-nucleotidase: surE; 5'-nucleotidase / UDP-sugar diphosphatase: Deide_2p00580.
Deoxyuridine <=> Uracil. Deoxyuridine + Orthophosphate <=> Uracil + 2-Deoxy-D-ribose 1-phosphate (R02484, EC 2.4.2.2, 2.4.2.1). Catalysed by pyrimidine-nucleoside phosphorylase: Deide_01070; purine-nucleoside phosphorylase: Deide_09530.
(R)-S-Lactoylglutathione <=> Methylglyoxal. (R)-S-Lactoylglutathione <=> Glutathione + Methylglyoxal (R02530, EC 4.4.1.5). Catalysed by lactoylglutathione lyase: Deide_07780.
beta-D-Fructose 6-phosphate <=> alpha-D-Glucose 6-phosphate. alpha-D-Glucose 6-phosphate <=> beta-D-Fructose 6-phosphate (R02740, EC 5.3.1.9). Catalysed by glucose-6-phosphate isomerase: pgi.
2-Deoxy-D-ribose 1-phosphate <=> 2-Deoxy-D-ribose 5-phosphate (R02749, EC 5.4.2.7). Catalysed by phosphopentomutase: deoB.
2-Deoxy-D-ribose 5-phosphate <=> D-Glyceraldehyde 3-phosphate. 2-Deoxy-D-ribose 5-phosphate <=> D-Glyceraldehyde 3-phosphate + Acetaldehyde (R01066, EC 4.1.2.4). Catalysed by deoxyribose-phosphate aldolase: Deide_10890.
2-Deoxy-D-ribose 5-phosphate <=> Deoxyribose. 2-Deoxy-D-ribose 5-phosphate + ADP <=> Deoxyribose + ATP (R02750, EC 2.7.1.15). Catalysed by ribokinase: Deide_08400, Deide_10500, Deide_1p00620, rbsK.
3-Oxoacyl-[acyl-carrier protein] <=> (3R)-3-Hydroxyacyl-[acyl-carrier protein]. (3R)-3-Hydroxyacyl-[acyl-carrier protein] + NADP+ <=> 3-Oxoacyl-[acyl-carrier protein] + NADPH + H+ (R02767, EC 1.1.1.100). Catalysed by 3-oxoacyl-[acyl-carrier protein] reductase: fabG, Deide_07550, Deide_1p00030, Deide_3p00680.
(3R)-3-Hydroxyacyl-[acyl-carrier protein] <=> trans-2,3-Dehydroacyl-[acyl-carrier protein]. (3R)-3-Hydroxyacyl-[acyl-carrier protein] <=> trans-2,3-Dehydroacyl-[acyl-carrier protein] + H2O (R10208, EC 4.2.1.59). Catalysed by 3-hydroxyacyl-[acyl-carrier-protein] dehydratase: Deide_10560.
UDP-N-acetylmuramoyl-L-alanine <=> UDP-N-acetylmuramoyl-L-alanyl-D-glutamate. ATP + UDP-N-acetylmuramoyl-L-alanine + D-Glutamate <=> ADP + Orthophosphate + UDP-N-acetylmuramoyl-L-alanyl-D-glutamate (R02783, EC 6.3.2.9). Catalysed by UDP-N-acetylmuramoylalanine--D-glutamate ligase: murD (Deide_05510).
UDP-N-acetylmuramoyl-L-alanyl-gamma-D-glutamyl-L-lysine <=> UDPMurNAc(oyl-L-Ala-D-gamma-Glu-L-Lys-D-Ala-D-Ala). ATP + UDP-N-acetylmuramoyl-L-alanyl-gamma-D-glutamyl-L-lysine + D-Alanyl-D-alanine <=> ADP + Orthophosphate + UDPMurNAc(oyl-L-Ala-D-gamma-Glu-L-Lys-D-Ala-D-Ala) (R04573, EC 6.3.2.10). Catalysed by UDP-N-acetylmuramoyl-tripeptide--D-alanyl-D-alanine ligase: murF.
UDPMurNAc(oyl-L-Ala-D-gamma-Glu-L-Lys-D-Ala-D-Ala) <=> MurAc(oyl-L-Ala-D-gamma-Glu-L-Lys-D-Ala-D-Ala)-diphospho-undecaprenol. UDPMurNAc(oyl-L-Ala-D-gamma-Glu-L-Lys-D-Ala-D-Ala) + di-trans,poly-cis-Undecaprenyl phosphate <=> UMP + MurAc(oyl-L-Ala-D-gamma-Glu-L-Lys-D-Ala-D-Ala)-diphospho-undecaprenol (R05629, EC 2.7.8.13). Catalysed by phospho-N-acetylmuramoyl-pentapeptide-transferase: mraY.
MurAc(oyl-L-Ala-D-gamma-Glu-L-Lys-D-Ala-D-Ala)-diphospho-undecaprenol <=> Undecaprenyl-diphospho-N-acetylmuramoyl-(N-acetylglucosamine)-L-alanyl-gamma-D-glutamyl-L-lysyl-D-alanyl-D-alanine. MurAc(oyl-L-Ala-D-gamma-Glu-L-Lys-D-Ala-D-Ala)-diphospho-undecaprenol + UDP-N-acetyl-alpha-D-glucosamine <=> Undecaprenyl-diphospho-N-acetylmuramoyl-(N-acetylglucosamine)-L-alanyl-gamma-D-glutamyl-L-lysyl-D-alanyl-D-alanine + UDP (R05662, EC 2.4.1.227). Catalysed by UDP-N-acetylglucosamine--N-acetylmuramyl-(pentapeptide) pyrophosphoryl-undecaprenol N-acetylglucosamine transferase: murG.
XTP <=> Xanthosine 5'-phosphate. XTP + H2O <=> Xanthosine 5'-phosphate + Diphosphate (R02720, EC 3.6.1.66). Catalysed by XTP/dITP diphosphohydrolase: Deide_19360.
5-Hydroxyindoleacetaldehyde <=> Serotonin. Serotonin + H2O + Oxygen <=> 5-Hydroxyindoleacetaldehyde + Ammonia + Hydrogen peroxide (R02908, EC 1.4.3.4). Catalysed by monoamine oxidase: Deide_2p01780.
Pantetheine <=> Pantetheine 4'-phosphate. ATP + Pantetheine <=> ADP + Pantetheine 4'-phosphate (R02971, EC 2.7.1.33). Catalysed by type III pantothenate kinase: Deide_03400.
3-Mercaptolactate <=> Mercaptopyruvate. 3-Mercaptolactate + NAD+ <=> Mercaptopyruvate + NADH + H+ (R03104, EC 1.1.1.27). Catalysed by L-lactate dehydrogenase: ldh.
UDP-N-acetylmuramoyl-L-alanine <=> UDP-N-acetylmuramate. ATP + UDP-N-acetylmuramate + L-Alanine <=> ADP + Orthophosphate + UDP-N-acetylmuramoyl-L-alanine (R03193, EC 6.3.2.8). Catalysed by UDP-N-acetylmuramate--alanine ligase: murC (Deide_14560).
4-Trimethylammoniobutanal <=> 4-Trimethylammoniobutanoate. 4-Trimethylammoniobutanal + NAD+ + H2O <=> 4-Trimethylammoniobutanoate + NADH + H+ (R03283, EC 1.2.1.3). Catalysed by aldehyde dehydrogenase (NAD+): Deide_21140, Deide_2p00500.
3-Hydroxyphenylacetate <=> 3,4-Dihydroxyphenylacetate. 3-Hydroxyphenylacetate + Oxygen + NADH + H+ <=> 3,4-Dihydroxyphenylacetate + NAD+ + H2O (R03299, EC 1.14.14.9). Catalysed by 4-hydroxyphenylacetate 3-monooxygenase: Deide_2p00060.
2-Carboxy-2,5-dihydro-5-oxofuran-2-acetate <=> 3-Carboxy-cis,cis-muconate (R03307, EC 5.5.1.2). Catalysed by 3-carboxy-cis,cis-muconate cycloisomerase: Deide_1p01310.
3-Carboxy-cis,cis-muconate <=> 3,4-Dihydroxybenzoate. 3,4-Dihydroxybenzoate + Oxygen <=> 3-Carboxy-cis,cis-muconate (R01631, EC 1.13.11.3). Catalysed by protocatechuate 3,4-dioxygenase, alpha subunit: pcaG (Deide_1p01320); protocatechuate 3,4-dioxygenase, beta subunit: pcaH (Deide_1p01330).
2-Carboxy-2,5-dihydro-5-oxofuran-2-acetate <=> 2-Oxo-2,3-dihydrofuran-5-acetate. 2-Carboxy-2,5-dihydro-5-oxofuran-2-acetate <=> 2-Oxo-2,3-dihydrofuran-5-acetate + CO2 (R03470, EC 4.1.1.44). Catalysed by 4-carboxymuconolactone decarboxylase: Deide_10110, Deide_12681; 3-oxoadipate enol-lactonase / 4-carboxymuconolactone decarboxylase: Deide_1p01340.
2',3'-Cyclic AMP <=> 3'-AMP. 2',3'-Cyclic AMP + H2O <=> 3'-AMP (R03537, EC 3.1.4.16). Catalysed by 2',3'-cyclic-nucleotide 2'-phosphodiesterase / 3'-nucleotidase: cpdB (Deide_14040); 2',3'-cyclic-nucleotide 2'-phosphodiesterase / phosphoenolpyruvate phosphatase: Deide_08830.
3'-AMP <=> Adenosine. 3'-AMP + H2O <=> Adenosine + Orthophosphate (R01562, EC 3.1.3.6). Catalysed by 2',3'-cyclic-nucleotide 2'-phosphodiesterase / 3'-nucleotidase: cpdB; 5'/3'-nucleotidase: surE.
2',3'-Cyclic UMP <=> 3'-UMP. 2',3'-Cyclic UMP + H2O <=> 3'-UMP (R03538, EC 3.1.4.16). Catalysed by 2',3'-cyclic-nucleotide 2'-phosphodiesterase / 3'-nucleotidase: cpdB; 2',3'-cyclic-nucleotide 2'-phosphodiesterase / phosphoenolpyruvate phosphatase: Deide_08830.
3'-UMP <=> Uridine. 3'-UMP + H2O <=> Uridine + Orthophosphate (R01877, EC 3.1.3.6). Catalysed by 2',3'-cyclic-nucleotide 2'-phosphodiesterase / 3'-nucleotidase: cpdB; 5'/3'-nucleotidase: surE.
Carbamate <=> Carbamoyl phosphate. ATP + Carbamate <=> ADP + Carbamoyl phosphate (R01395, EC 6.3.5.5). Catalysed by carbamoyl-phosphate synthase large subunit: carB; carbamoyl-phosphate synthase small subunit: Deide_00810.
Glutaminyl-tRNA <=> L-Glutamine. ATP + L-Glutamine + tRNA(Gln) <=> AMP + Diphosphate + Glutaminyl-tRNA (R03652, EC 6.1.1.18). Catalysed by glutaminyl-tRNA synthetase: glnS (Deide_01150).
Aminoacetone <=> Methylglyoxal. Aminoacetone + H2O + Oxygen <=> Methylglyoxal + Ammonia + Hydrogen peroxide (R02529, EC 1.4.3.4). Catalysed by monoamine oxidase: Deide_2p01780.
Phylloquinone <=> Phylloquinol. Phylloquinone + NADH + H+ <=> Phylloquinol + NAD+ (R03816, EC 1.6.5.2). Catalysed by NAD(P)H dehydrogenase (quinone): Deide_3p02491; NAD(P)H dehydrogenase (quinone): wrbA.
Glutaminyl-tRNA <=> L-Glutamyl-tRNA(Gln). Glutaminyl-tRNA + L-Glutamate + Orthophosphate + ADP <=> L-Glutamyl-tRNA(Gln) + L-Glutamine + ATP + H2O (R03905, EC 6.3.5.7). Catalysed by aspartyl-tRNA(Asn)/glutamyl-tRNA(Gln) amidotransferase subunit A: Deide_08620, Deide_09700, Deide_3p00670; aspartyl-tRNA(Asn)/glutamyl-tRNA(Gln) amidotransferase subunit B: gatB (Deide_04140); aspartyl-tRNA(Asn)/glutamyl-tRNA(Gln) amidotransferase subunit C: Deide_05330.
2',3'-Cyclic CMP <=> 3'-CMP. 2',3'-Cyclic CMP + H2O <=> 3'-CMP (R03929, EC 3.1.4.16). Catalysed by 2',3'-cyclic-nucleotide 2'-phosphodiesterase / 3'-nucleotidase: cpdB; 2',3'-cyclic-nucleotide 2'-phosphodiesterase / phosphoenolpyruvate phosphatase: Deide_08830.
3'-CMP <=> Cytidine. 3'-CMP + H2O <=> Cytidine + Orthophosphate (R02370, EC 3.1.3.6). Catalysed by 2',3'-cyclic-nucleotide 2'-phosphodiesterase / 3'-nucleotidase: cpdB; 5'/3'-nucleotidase: surE.
Globoside <=> alpha-D-Galactosyl-(1->4)-beta-D-galactosyl-(1->4)-beta-D-glucosyl-(1<->1)-ceramide. alpha-D-Galactosyl-(1->4)-beta-D-galactosyl-(1->4)-beta-D-glucosyl-(1<->1)-ceramide + N-Acetyl-D-galactosamine <=> Globoside + H2O (R04184, EC 3.2.1.52). Catalysed by hexosaminidase: Deide_10260.
2-Methylbut-2-enoyl-CoA <=> (S)-2-Methylbutanoyl-CoA. (S)-2-Methylbutanoyl-CoA + Acceptor <=> 2-Methylbut-2-enoyl-CoA + Reduced acceptor (R03172, EC 1.3.8.7). Catalysed by acyl-CoA dehydrogenase: Deide_10160, Deide_2p01990.
N-Acetyl-D-galactosaminyl-(N-acetylneuraminyl)-D-galactosyl-D-glucosylceramide <=> GM3. N-Acetyl-D-galactosaminyl-(N-acetylneuraminyl)-D-galactosyl-D-glucosylceramide + H2O <=> GM3 + N-Acetyl-D-galactosamine (R04586, EC 3.2.1.52). Catalysed by hexosaminidase: Deide_10260.
Phenylpropanoate <=> cis-3-(Carboxy-ethyl)-3,5-cyclo-hexadiene-1,2-diol. Phenylpropanoate + Oxygen + NADH + H+ <=> cis-3-(Carboxy-ethyl)-3,5-cyclo-hexadiene-1,2-diol + NAD+ (R06782, EC 1.14.12.19). Catalysed by 3-phenylpropionate/trans-cinnamate dioxygenase ferredoxin component: Deide_16700.
5-Hydroxyindoleacetaldehyde <=> 5-Hydroxyindoleacetate. 5-Hydroxyindoleacetaldehyde + NAD+ + H2O <=> 5-Hydroxyindoleacetate + H+ + NADH (R04903, EC 1.2.1.3). Catalysed by aldehyde dehydrogenase (NAD+): Deide_21140, Deide_2p00500.
5-Hydroxykynurenamine <=> 4,6-Dihydroxyquinoline. 5-Hydroxykynurenamine + H2O + Oxygen <=> 4,6-Dihydroxyquinoline + Ammonia + Hydrogen peroxide + H2O (R04908, EC 1.4.3.4). Catalysed by monoamine oxidase: Deide_2p01780.
L-Selenocystathionine <=> Selenohomocysteine. L-Selenocystathionine + H2O <=> Selenohomocysteine + Ammonia + Pyruvate (R04941, EC 4.4.1.13). Catalysed by cysteine-S-conjugate beta-lyase: Deide_12920.
Selenohomocysteine <=> L-Selenomethionine. Selenohomocysteine + 5-Methyltetrahydropteroyltri-L-glutamate <=> L-Selenomethionine + Tetrahydropteroyltri-L-glutamate (R09365, EC 2.1.1.13). Catalysed by 5-methyltetrahydrofolate--homocysteine methyltransferase: Deide_11120.
L-Selenomethionine <=> Methaneselenol. L-Selenomethionine + H2O <=> Methaneselenol + Ammonia + 2-Oxobutanoate (R04770, EC 4.4.1.11). Catalysed by methionine-gamma-lyase: Deide_21530.
L-Selenomethionine <=> Selenomethionyl-tRNA(Met). ATP + L-Selenomethionine + tRNA(Met) <=> AMP + Diphosphate + Selenomethionyl-tRNA(Met) (R04773, EC 6.1.1.10). Catalysed by methionyl-tRNA synthetase: Deide_09380.
GA2 <=> Lactosylceramide. GA2 + H2O <=> Lactosylceramide + N-Acetyl-D-galactosamine (R03492, EC 3.2.1.52). Catalysed by hexosaminidase: Deide_10260.
2',3'-Cyclic GMP <=> Guanosine 3'-phosphate. 2',3'-Cyclic GMP + H2O <=> Guanosine 3'-phosphate (R05135, EC 3.1.4.16). Catalysed by 2',3'-cyclic-nucleotide 2'-phosphodiesterase / 3'-nucleotidase: cpdB; 2',3'-cyclic-nucleotide 2'-phosphodiesterase / phosphoenolpyruvate phosphatase: Deide_08830.
Guanosine 3'-phosphate <=> Guanosine. Guanosine 3'-phosphate + H2O <=> Guanosine + Orthophosphate (R02148, EC 3.1.3.6). Catalysed by 2',3'-cyclic-nucleotide 2'-phosphodiesterase / 3'-nucleotidase: cpdB; 5'/3'-nucleotidase: surE.
trans-3-Chloroacrylic acid <=> trans-3-Chloroallyl aldehyde. trans-3-Chloroallyl aldehyde + H2O <=> trans-3-Chloroacrylic acid + 2 H+ (R05237, EC 1.2.1.3). Catalysed by aldehyde dehydrogenase (NAD+): Deide_21140, Deide_2p00500.
trans-3-Chloroallyl aldehyde <=> trans-3-Chloro-2-propene-1-ol. trans-3-Chloro-2-propene-1-ol + NAD+ <=> trans-3-Chloroallyl aldehyde + NADH + H+ (R05233, EC 1.1.1.1). Catalysed by alcohol dehydrogenase: adh.
trans-3-Chloro-2-propene-1-ol <=> trans-1,3-Dichloropropene. trans-1,3-Dichloropropene + H2O <=> trans-3-Chloro-2-propene-1-ol + Hydrochloric acid (R05367, EC 3.8.1.5). Catalysed by haloalkane dehalogenase: Deide_15500.
cis-3-Chloroacrylic acid <=> cis-3-Chloroallyl aldehyde. cis-3-Chloroallyl aldehyde + H2O <=> cis-3-Chloroacrylic acid + 2 H+ (R05238, EC 1.2.1.3). Catalysed by aldehyde dehydrogenase (NAD+): Deide_21140, Deide_2p00500.
cis-3-Chloroallyl aldehyde <=> cis-3-Chloro-2-propene-1-ol. cis-3-Chloro-2-propene-1-ol + NAD+ <=> cis-3-Chloroallyl aldehyde + NADH + H+ (R05234, EC 1.1.1.1). Catalysed by alcohol dehydrogenase: adh.
cis-3-Chloro-2-propene-1-ol <=> cis-1,3-Dichloropropene. cis-1,3-Dichloropropene + H2O <=> cis-3-Chloro-2-propene-1-ol + Hydrochloric acid (R05368, EC 3.8.1.5). Catalysed by haloalkane dehalogenase: Deide_15500.
Chloroacetic acid <=> Chloroacetaldehyde. Chloroacetaldehyde + NAD+ + H2O <=> Chloroacetic acid + NADH + H+ (R05286, EC 1.2.1.3). Catalysed by aldehyde dehydrogenase (NAD+): Deide_21140, Deide_2p00500.
2-Chloroethanol <=> 1,2-Dichloroethane. 1,2-Dichloroethane + H2O <=> 2-Chloroethanol + Hydrochloric acid (R05284, EC 3.8.1.5). Catalysed by haloalkane dehalogenase: Deide_15500.
Adipyl-CoA <=> 5-Carboxy-2-pentenoyl-CoA. Adipyl-CoA + FAD <=> 5-Carboxy-2-pentenoyl-CoA + FADH2 (R06943, EC 1.3.99.-). Catalysed by acyl-CoA dehydrogenase: Deide_05680.
4-Chlorocatechol <=> 5-Chloro-2-hydroxymuconic semialdehyde. 4-Chlorocatechol + Oxygen <=> 5-Chloro-2-hydroxymuconic semialdehyde (R05406, EC 1.13.11.2). Catalysed by catechol 2,3-dioxygenase: Deide_17370.
L-Allothreonine <=> Glycine. L-Allothreonine <=> Glycine + Acetaldehyde (R06171, EC 4.1.2.48). Catalysed by threonine aldolase: Deide_09290.
1D-chiro-Inositol <=> 1-Keto-D-chiro-inositol. 1D-chiro-Inositol + NAD+ <=> 1-Keto-D-chiro-inositol + NADH + H+ (R09951, EC 1.1.1.369). Catalysed by myo-inositol 2-dehydrogenase / D-chiro-inositol 1-dehydrogenase: Deide_3p01930.
Linamarin <=> Acetone cyanohydrin. Linamarin + H2O <=> Acetone cyanohydrin + beta-D-Glucose (R10040, EC 3.2.1.21). Catalysed by beta-glucosidase: Deide_00550.
(S)-2-Aminobutanoate <=> 2-Oxobutanoate. (S)-2-Aminobutanoate + 2-Oxoglutarate <=> 2-Oxobutanoate + L-Glutamate (R10991, EC 2.6.1.42). Catalysed by branched-chain amino acid aminotransferase: Deide_09200.
Isomaltose <=> D-Glucose. Isomaltose + H2O <=> alpha-D-Glucose + D-Glucose (R01718, EC 3.2.1.10). Catalysed by oligo-1,6-glucosidase: Deide_01900, Deide_2p01730.
Acyl-[acyl-carrier protein] <=> Acyl phosphate. Acyl-[acyl-carrier protein] + Orthophosphate <=> Acyl phosphate + Acyl-carrier protein (R12240, EC 2.3.1.274). Catalysed by phosphate acyltransferase: plsX (Deide_18570).
Daidzin <=> Daidzein. Daidzin + H2O <=> Daidzein + beta-D-Glucose (R13051, EC 3.2.1.21). Catalysed by beta-glucosidase: Deide_00550.
Acyl-[acyl-carrier protein] + Malonyl-[acyl-carrier protein] <=> 3-Oxoacyl-[acyl-carrier protein] + CO2 + Acyl-carrier protein (R02768, EC 2.3.1.179). Catalysed by 3-oxoacyl-[acyl-carrier-protein] synthase II: fabF.
1,3,4,6-Tetrachloro-1,4-cyclohexadiene + H2O <=> 2,4,5-Trichloro-2,5-cyclohexadiene-1-ol + Hydrochloric acid (R05369, EC 3.8.1.5). Catalysed by haloalkane dehalogenase: Deide_15500.
2,4,5-Trichloro-2,5-cyclohexadiene-1-ol + H2O <=> 2,5-Dichloro-2,5-cyclohexadiene-1,4-diol + Hydrochloric acid (R05370, EC 3.8.1.5). Catalysed by haloalkane dehalogenase: Deide_15500.

## Other genes on the map
Deide_00930: putative Vacuolar type ATP synthase subunit [K02109]
atpA (Deide_00990): putative V-type ATP synthase alpha chain (V-type ATPase subunit A) [K02117; EC 7.1.2.2, 7.2.2.1]
atpB (Deide_01000): putative V-type ATP synthase beta chain (V-type ATPase subunit B) [K02118]
atpC (Deide_00970): putative V-type ATP synthase subunit C [K02119]
atpD (Deide_01010): putative V-type ATP synthase subunit D (V-type ATPase subunit D) [K02120]
atpE (Deide_00960): putative V-type ATP synthase subunit E [K02121]
atpF (Deide_00980): putative V-type ATP synthase subunit F [K02122]
atpI (Deide_00940): putative V-type ATP synthase subunit I; putative membrane protein [K02123]
atpP (Deide_00950): putative H+-transporting two-sector ATPase, C subunit [K02124]
ctaC (Deide_18320): putative cytochrome-c oxidase, subunit 2; putative membrane protein, precursor [K02275; EC 7.1.1.9]
Deide_08690: putative Peptidoglycan glycosyltransferase, precursor [K03587; EC 3.4.16.4]
Deide_3p00740: putative penicillin binding protein transpeptidase, putative peptidoglycan glycosyltransferase [K03587; EC 3.4.16.4]
Deide_06790: putative NADH dehydrogenase [K03885; EC 1.6.5.9]
Deide_18450: putative peptidoglycan glycosyltransferase, precursor [K05366; EC 2.4.99.28, 3.4.16.4]
Deide_10850: putative Penicillin-binding protein 2/cell division protein FtsI; putative Peptidoglycan glycosyltransferase [K05515; EC 3.4.16.4]
Deide_19370: putative D-Ala-D-Ala carboxypeptidase [K07259; EC 3.4.16.4, 3.4.21.-]
Deide_18330: putative Cytochrome-c oxidase (Cytochrome-c oxidase polypeptide I+III; putative membrane protein [K15408; EC 7.1.1.9]
Deide_21880: putative diaminopimelate decarboxylase (DAP decarboxylase) (Meso-2,6-diaminoheptanedioate carboxy-lyase) [K28705; EC 4.1.1.-]

## Modules complete in this genome
Valine/isoleucine biosynthesis, pyruvate => valine / 2-oxobutanoate => isoleucine (M00019)
Tryptophan biosynthesis, chorismate => tryptophan (M00023)
C10-C20 isoprenoid biosynthesis, bacteria (M00364)
Histidine biosynthesis, PRPP => histidine (M00026)
Lysine biosynthesis, mediated by LysW, 2-aminoadipate => lysine (M00031)
De novo purine biosynthesis, PRPP + glutamine => IMP (M00048)
Adenine ribonucleotide biosynthesis, IMP => ADP,ATP (M00049)
Guanine ribonucleotide biosynthesis, IMP => GDP,GTP (M00050)
Pyrimidine ribonucleotide biosynthesis, UMP => UDP/UTP,CDP/CTP (M00052)
beta-Oxidation, acyl-CoA synthesis (M00086)
NADH:quinone oxidoreductase, prokaryotes (M00144)
Succinate dehydrogenase, prokaryotes (M00149)
Citrate cycle, first carbon oxidation, oxaloacetate => 2-oxoglutarate (M00010)
Citrate cycle, second carbon oxidation, 2-oxoglutarate => oxaloacetate (M00011)
Glyoxylate cycle (M00012)
Glycolysis, core module involving three-carbon compounds (M00002)
Gluconeogenesis, oxaloacetate => fructose-6P (M00003)
PRPP biosynthesis, ribose-5P => PRPP (M00005)
Lysine biosynthesis, 2-oxoglutarate => 2-oxoadipate (M00433)
Glycolysis (Embden-Meyerhof pathway), glucose => pyruvate (M00001)
Pantothenate biosynthesis, valine/L-aspartate => pantothenate (M00119)
Pentose phosphate pathway, non-oxidative phase, fructose-6P => ribose-5P (M00007)
Citrate cycle (TCA cycle, Krebs cycle) (M00009)
Proline biosynthesis, glutamate => proline (M00015)
Threonine biosynthesis, aspartate => homoserine => threonine (M00018)
Coenzyme A biosynthesis, pantothenate => CoA (M00120)
Cobalamin biosynthesis, cobyrinate a,c-diamide => cobalamin (M00122)
C5 isoprenoid biosynthesis, non-mevalonate pathway (M00096)
Lycopene biosynthesis, geranylgeranyl-PP => lycopene (M00097)
Assimilatory sulfate reduction, sulfate => H2S (M00176)
Cytochrome c oxidase, prokaryotes (M00155)
Glycine cleavage system (M00621)
Galactose degradation, Leloir pathway, galactose => alpha-D-glucose-1P (M00632)
UDP-Gal biosynthesis, Gal => UDP-Gal (M00554)
Trehalose biosynthesis, D-glucose-1P => trehalose (M00565)
Isoleucine biosynthesis, threonine => 2-oxobutanoate => isoleucine (M00570)
Phosphate acetyltransferase-acetate kinase pathway, acetyl-CoA => acetate (M00579)
Leucine biosynthesis, 2-oxoisovalerate => 2-oxoisocaproate (M00432)
Fatty acid biosynthesis, initiation (M00082)
Fatty acid biosynthesis, elongation (M00083)
CAM (Crassulacean acid metabolism), dark (M00168)
Pyruvate oxidation, pyruvate => acetyl-CoA (M00307)
Arginine biosynthesis, ornithine => arginine (M00844)
dTDP-L-Rha biosynthesis, Glc-1P => dTDP-L-Rha (M00793)
Glycogen biosynthesis, glucose-1P => glycogen/starch (M00854)
Lipoic acid biosynthesis, plants and bacteria, octanoyl-ACP => dihydrolipoyl-E2/H (M00881)
Molybdenum cofactor biosynthesis, GTP => molybdenum cofactor (M00880)
Hydroxyproline degradation, trans-4-hydroxy-L-proline => 2-oxoglutarate (M00948)
Proline degradation, proline => glutamate (M00970)
Proline metabolism (M00972)
UDP-GlcNAc biosynthesis, prokaryotes, Fru-6P => UDP-GlcNAc (M00909)
Pyridoxal phosphate biosynthesis, R5P + glyceraldehyde-3P + glutamine => pyridoxal-P (M00916)
Menaquinone biosynthesis, futalosine pathway (M00930)
UDP-MurNAc biosynthesis, Fru-6P => UDP-MurNAc (M00995)
PreQ1 biosynthesis, GTP => 7-Aminomethyl-7-deazaguanine (M00988)
UDP-Galf biosynthesis, UDP-Glc => UDP-Galf (M01004)

## Related pathways
Glycolysis / Gluconeogenesis; Citrate cycle (TCA cycle); Pentose phosphate pathway; Pentose and glucuronate interconversions; Fructose and mannose metabolism; Galactose metabolism; Ascorbate and aldarate metabolism; Fatty acid biosynthesis; Fatty acid degradation; Ubiquinone and other terpenoid-quinone biosynthesis; Oxidative phosphorylation; Arginine biosynthesis; Purine metabolism; Pyrimidine metabolism; Alanine, aspartate and glutamate metabolism; Glycine, serine and threonine metabolism; Monobactam biosynthesis; Cysteine and methionine metabolism; Valine, leucine and isoleucine degradation; Valine, leucine and isoleucine biosynthesis; Lysine biosynthesis; Lysine degradation; Penicillin and cephalosporin biosynthesis; Arginine and proline metabolism; Carbapenem biosynthesis; Histidine metabolism; Tyrosine metabolism; Phenylalanine metabolism; Chlorocyclohexane and chlorobenzene degradation; Benzoate degradation; Tryptophan metabolism; Phenylalanine, tyrosine and tryptophan biosynthesis; Novobiocin biosynthesis; beta-Alanine metabolism; Taurine and hypotaurine metabolism; Selenocompound metabolism; Cyanoamino acid metabolism; D-Amino acid metabolism; Glutathione metabolism; Starch and sucrose metabolism; Other glycan degradation; Amino sugar and nucleotide sugar metabolism; Streptomycin biosynthesis; Polyketide sugar unit biosynthesis; Acarbose and validamycin biosynthesis; O-Antigen nucleotide sugar biosynthesis; Peptidoglycan biosynthesis; Teichoic acid biosynthesis; Glycerolipid metabolism; Inositol phosphate metabolism; Glycerophospholipid metabolism; alpha-Linolenic acid metabolism; Sphingolipid metabolism; Pyruvate metabolism; Xylene degradation; Chloroalkane and chloroalkene degradation; Naphthalene degradation; Aminobenzoate degradation; Glyoxylate and dicarboxylate metabolism; Nitrotoluene degradation; Propanoate metabolism; Styrene degradation; Butanoate metabolism; C5-Branched dibasic acid metabolism; One carbon pool by folate; Methane metabolism; Carbon fixation by Calvin cycle; Other carbon fixation pathways; Thiamine metabolism; Riboflavin metabolism; Vitamin B6 metabolism; Nicotinate and nicotinamide metabolism; Pantothenate and CoA biosynthesis; Biotin metabolism; Lipoic acid metabolism; Folate biosynthesis; Porphyrin metabolism; Terpenoid backbone biosynthesis; Carotenoid biosynthesis; Pinene, camphor and geraniol degradation; Nitrogen metabolism; Sulfur metabolism; Caprolactam degradation; Degradation of flavonoids; Biosynthesis of various plant secondary metabolites; Biosynthesis of unsaturated fatty acids; Biosynthesis of vancomycin group antibiotics
